Organism: Homo sapiens
Category: Metabolic

## Description
A triglyceride (TG, triacylglycerol, TAG, or triacylglyceride) is an ester derived from glycerol and three fatty acids. Triglycerides are the main constituents of body fat in humans and other animals, as well as vegetable fat. They are also present in the blood to enable the bidirectional transference of adipose fat and blood glucose from the liver, and are a major component of human skin oils. (Wikipedia) De novo biosynthesis of triglycerides is also known as the phosphatidic acid pathway, and it is mainly associated with the liver and adipose tissue. All membrane-localized enzymes are coloured dark green in the image. First, dihydroxyacetone phosphate (or glycerone phosphate) from glycolysis is used by the cytosolic enzyme glycerol-3-phosphate dehydrogenase [NAD(+)] to synthesize sn-glycerol 3-phosphate. Second, the mitochondrial outer membrane enzyme glycerol-3-phosphate acyltransferase esterifies an acyl-group to the sn-1 position of sn-glycerol 3-phosphate to form 1-acyl-sn-glycerol 3-phosphate (lysophosphatidic acid or LPA). The next three steps are localized to the endoplasmic reticulum membrane. The enzyme 1-acyl-sn-glycerol-3-phosphate acyltransferase converts LPA into phosphatidic acid (1,2-diacyl-sn-glycerol 3-phosphate) by esterifying an acyl-group to the sn-2 position of the glycerol backbone. Next, magnesium-dependent phosphatidate phosphatase catalyzes the conversion of phosphatidic acid into diacylglycerol. Last, the enzyme diacylglycerol O-acyltransferase synthesizes triacylglycerol from diacylglycerol and a fatty acyl-CoA.

## Proteins
Glycerol-3-phosphate acyltransferase 1, mitochondrial (GPAM, Q9HCL2); Glycerol-3-phosphate dehydrogenase [NAD(+)], cytoplasmic (GPD1, P21695); 1-acyl-sn-glycerol-3-phosphate acyltransferase alpha (AGPAT1, Q99943); Diacylglycerol O-acyltransferase 1 (DGAT1, O75907); Phosphatidate phosphatase LPIN1 (LPIN1, Q14693)

## Metabolites
Adrenoyl-CoA; Coenzyme A; DG(22:4(7Z,10Z,13Z,16Z)/16:1(9Z)/0:0); Dihydroxyacetone phosphate; Eicosapentaenoyl-CoA; Glycerol 3-phosphate; Hydrogen Ion; LPA(22:4(7Z,10Z,13Z,16Z)/0:0); NAD; NADH; PA(22:4(7Z,10Z,13Z,16Z)/16:1(9Z)); Palmitoleyl-CoA; Phosphate; TG(22:4(7Z,10Z,13Z,16Z)/16:1(9Z)/20:5(5Z,8Z,11Z,14Z,17Z)); Water

## Steps
1. NADH + Dihydroxyacetone phosphate + Hydrogen Ion => NAD + Glycerol 3-phosphate; catalyst: Glycerol-3-phosphate dehydrogenase [NAD(+)], cytoplasmic (GPD1)
2. Glycerol 3-phosphate + Adrenoyl-CoA => Coenzyme A + LPA(22:4(7Z,10Z,13Z,16Z)/0:0); catalyst: Glycerol-3-phosphate acyltransferase 1, mitochondrial (GPAM)
3. LPA(22:4(7Z,10Z,13Z,16Z)/0:0) + Palmitoleyl-CoA => Coenzyme A + PA(22:4(7Z,10Z,13Z,16Z)/16:1(9Z)); catalyst: 1-acyl-sn-glycerol-3-phosphate acyltransferase alpha (AGPAT1)
4. PA(22:4(7Z,10Z,13Z,16Z)/16:1(9Z)) + Water => DG(22:4(7Z,10Z,13Z,16Z)/16:1(9Z)/0:0) + Phosphate; catalyst: Phosphatidate phosphatase LPIN1 (LPIN1)
5. DG(22:4(7Z,10Z,13Z,16Z)/16:1(9Z)/0:0) + Eicosapentaenoyl-CoA => Coenzyme A + TG(22:4(7Z,10Z,13Z,16Z)/16:1(9Z)/20:5(5Z,8Z,11Z,14Z,17Z)); catalyst: Diacylglycerol O-acyltransferase 1 (DGAT1)

## Linked pathways
Glycolysis via Dihydroxyacetone phosphate

## References
PMID 18238778, PMID 21873652, PMID 16214399, PMID 8944226, PMID 24549054, PMID 7772607, PMID 14702039, PMID 17974005

Pathway: De Novo Triacylglycerol Biosynthesis TG(22:4(7Z,10Z,13Z,16Z)/16:1(9Z)/20:5(5Z,8Z,11Z,14Z,17Z)) (SMP0025288, PW026163)